Pathway: Biosynthesis of nucleotide sugars - Parasphingopyxis sp. CP4
KEGG pathway parp01250
Organism: Parasphingopyxis sp. CP4 (Prokaryotes > Bacteria > Alphaproteobacteria > Parasphingopyxis)
The steps and any description are KEGG's general ones. This genome's genes are matched to them by orthology.
Only part of this genome's gene assignments is listed here.
Class: Pathway map

## UDP-MurNAc biosynthesis, Fru-6P => UDP-MurNAc (module M00995, complete in this genome)
(1) D-Fructose 6-phosphate => D-Glucosamine 6-phosphate. L-Glutamine + D-Fructose 6-phosphate <=> L-Glutamate + D-Glucosamine 6-phosphate (R00768, EC 2.6.1.16). Catalysed by glutamine---fructose-6-phosphate transaminase (isomerizing): glmS (HFP51_06690).
(2) D-Glucosamine 6-phosphate => alpha-D-Glucosamine 1-phosphate. alpha-D-Glucosamine 1-phosphate <=> D-Glucosamine 6-phosphate (R02060, EC 5.4.2.10). Catalysed by phosphoglucosamine mutase: HFP51_01765.
(3) alpha-D-Glucosamine 1-phosphate => N-Acetyl-alpha-D-glucosamine 1-phosphate. Acetyl-CoA + alpha-D-Glucosamine 1-phosphate <=> CoA + N-Acetyl-alpha-D-glucosamine 1-phosphate (R05332, EC 2.3.1.157). Catalysed by bifunctional UDP-N-acetylglucosamine pyrophosphorylase / glucosamine-1-phosphate N-acetyltransferase: glmU (HFP51_06725).
(4) N-Acetyl-alpha-D-glucosamine 1-phosphate => UDP-N-acetyl-alpha-D-glucosamine. UTP + N-Acetyl-alpha-D-glucosamine 1-phosphate <=> Diphosphate + UDP-N-acetyl-alpha-D-glucosamine (R00416, EC 2.7.7.23). Catalysed by bifunctional UDP-N-acetylglucosamine pyrophosphorylase / glucosamine-1-phosphate N-acetyltransferase: glmU.
(5) UDP-N-acetyl-alpha-D-glucosamine => UDP-N-acetyl-3-(1-carboxyvinyl)-D-glucosamine. Phosphoenolpyruvate + UDP-N-acetyl-alpha-D-glucosamine <=> UDP-N-acetyl-3-(1-carboxyvinyl)-D-glucosamine + Orthophosphate (R00660, EC 2.5.1.7). Catalysed by UDP-N-acetylglucosamine 1-carboxyvinyltransferase: murA (HFP51_08095).
(6) UDP-N-acetyl-3-(1-carboxyvinyl)-D-glucosamine => UDP-N-acetylmuramate. UDP-N-acetylmuramate + NAD+ <=> UDP-N-acetyl-3-(1-carboxyvinyl)-D-glucosamine + NADH + H+ (R03191, EC 1.3.1.98). Catalysed by UDP-N-acetylmuramate dehydrogenase: murB (HFP51_14625). Alternatively: UDP-N-acetylmuramate + NADP+ <=> UDP-N-acetyl-3-(1-carboxyvinyl)-D-glucosamine + NADPH + H+ (R03192, EC 1.3.1.98). Catalysed by UDP-N-acetylmuramate dehydrogenase: murB.

## dTDP-L-Rha biosynthesis, Glc-1P => dTDP-L-Rha (module M00793, complete in this genome)
(1) D-Glucose 1-phosphate => dTDP-glucose. dTTP + D-Glucose 1-phosphate <=> Diphosphate + dTDP-glucose (R02328, EC 2.7.7.24). Catalysed by glucose-1-phosphate thymidylyltransferase: rfbA (HFP51_03600).
(2) dTDP-glucose => dTDP-4-oxo-6-deoxy-D-glucose. dTDP-glucose <=> dTDP-4-oxo-6-deoxy-D-glucose + H2O (R06513, EC 4.2.1.46). Catalysed by dTDP-glucose 4,6-dehydratase: rfbB (HFP51_03585).
(3) dTDP-4-oxo-6-deoxy-D-glucose <=> dTDP-4-dehydro-beta-L-rhamnose (R06514, EC 5.1.3.13). Catalysed by dTDP-4-dehydrorhamnose 3,5-epimerase: rfbC (HFP51_03595).
(4) dTDP-4-dehydro-beta-L-rhamnose => dTDP-L-rhamnose. dTDP-L-rhamnose + NADP+ <=> dTDP-4-dehydro-beta-L-rhamnose + NADPH + H+ (R02777, EC 1.1.1.133). Catalysed by dTDP-4-dehydrorhamnose reductase: rfbD (HFP51_03590).

## GDP-Man biosynthesis, Fru-6P => GDP-Man (module M01000, complete in this genome)
(1) D-Fructose 6-phosphate <=> D-Mannose 6-phosphate. D-Mannose 6-phosphate <=> D-Fructose 6-phosphate (R00772, EC 5.3.1.8). Catalysed by mannose-6-phosphate isomerase: HFP51_12475; mannose-1-phosphate guanylyltransferase / mannose-6-phosphate isomerase: HFP51_12345.
(2) D-Mannose 6-phosphate <=> D-Mannose 1-phosphate (R01818, EC 5.4.2.8). Catalysed by phosphomannomutase: HFP51_09130.
(3) D-Mannose 1-phosphate => GDP-mannose. GTP + D-Mannose 1-phosphate <=> Diphosphate + GDP-mannose (R00885, EC 2.7.7.13). Catalysed by mannose-1-phosphate guanylyltransferase / mannose-6-phosphate isomerase: HFP51_12345.

## UDP-Gal biosynthesis, Gal => UDP-Gal (module M00554, complete in this genome)
(1) alpha-D-Galactose => alpha-D-Galactose 1-phosphate. ATP + alpha-D-Galactose <=> ADP + alpha-D-Galactose 1-phosphate (R01092, EC 2.7.1.6). Catalysed by galactokinase: galK (HFP51_07375).
(2) alpha-D-Galactose 1-phosphate => UDP-alpha-D-galactose. UDP-glucose + alpha-D-Galactose 1-phosphate <=> D-Glucose 1-phosphate + UDP-alpha-D-galactose (R00955, EC 2.7.7.12). Catalysed by UDPglucose--hexose-1-phosphate uridylyltransferase: HFP51_07370.

## GDP-L-Fuc biosynthesis, GDP-Man => GDP-L-Fuc (module M01016, complete in this genome)
(1) GDP-mannose => GDP-4-dehydro-6-deoxy-D-mannose. GDP-mannose <=> GDP-4-dehydro-6-deoxy-D-mannose + H2O (R00888, EC 4.2.1.47). Catalysed by GDPmannose 4,6-dehydratase: gmd (HFP51_01180).
(2) GDP-4-dehydro-6-deoxy-D-mannose => GDP-L-fucose. GDP-L-fucose + NADP+ <=> GDP-4-dehydro-6-deoxy-D-mannose + NADPH + H+ (R05692, EC 1.1.1.271). Catalysed by GDP-L-fucose synthase: HFP51_01170.

## UDP-GlcA/GalA biosynthesis, UDP-Glc => UDP-GlcA => UDP-GalA (module M00999, complete in this genome)
(1) UDP-glucose => UDP-glucuronate. UDP-glucose + H2O + 2 NAD+ <=> UDP-glucuronate + 2 NADH + 2 H+ (R00286, EC 1.1.1.22). Catalysed by UDPglucose 6-dehydrogenase: HFP51_01975.
(2) UDP-glucuronate <=> UDP-D-galacturonate (R01385, EC 5.1.3.6). Catalysed by UDP-glucuronate 4-epimerase: HFP51_01695.

## UDP-ManNAcA biosynthesis, UDP-GlcNAc => UDP-ManNAcA (module M01014, complete in this genome)
(1) UDP-N-acetyl-alpha-D-glucosamine <=> UDP-N-acetyl-D-mannosamine (R00420, EC 5.1.3.14). Catalysed by UDP-N-acetylglucosamine 2-epimerase (non-hydrolysing): wecB (HFP51_01160).
(2) UDP-N-acetyl-D-mannosamine => UDP-N-acetyl-D-mannosaminouronate. UDP-N-acetyl-D-mannosamine + 2 NAD+ + H2O <=> UDP-N-acetyl-D-mannosaminouronate + 2 NADH + 2 H+ (R03317, EC 1.1.1.336). Catalysed by UDP-N-acetyl-D-mannosaminuronic acid dehydrogenase: wecC (HFP51_01155).

## CMP-KDO biosynthesis, ribulose-5P => CMP-KDO (module M00063, partly present)
(1) D-Ribulose 5-phosphate => D-Arabinose 5-phosphate. D-Arabinose 5-phosphate <=> D-Ribulose 5-phosphate (R01530, EC 5.3.1.13). Catalysed by arabinose-5-phosphate isomerase: HFP51_02005.
(2) D-Arabinose 5-phosphate => 3-Deoxy-D-manno-octulosonate 8-phosphate. 3-Deoxy-D-manno-octulosonate 8-phosphate + Orthophosphate <=> Phosphoenolpyruvate + D-Arabinose 5-phosphate + H2O (R03254, EC 2.5.1.55). Catalysed by 2-dehydro-3-deoxyphosphooctonate aldolase (KDO 8-P synthase): kdsA (HFP51_02010).
(3) 3-Deoxy-D-manno-octulosonate 8-phosphate => 3-Deoxy-D-manno-octulosonate. Reaction R03350.
(4) 3-Deoxy-D-manno-octulosonate => CMP-3-deoxy-D-manno-octulosonate. CTP + 3-Deoxy-D-manno-octulosonate <=> Diphosphate + CMP-3-deoxy-D-manno-octulosonate (R03351, EC 2.7.7.38). Catalysed by 3-deoxy-manno-octulosonate cytidylyltransferase (CMP-KDO synthetase): kdsB (HFP51_02015).

## UDP-GalNAcA biosynthesis, UDP-GlcNAc => UDP-GalNAcA (module M01036, partly present)
(1) UDP-N-acetyl-alpha-D-glucosamine => UDP-N-acetyl-2-amino-2-deoxy-D-glucuronate. UDP-N-acetyl-alpha-D-glucosamine + 2 NAD+ + H2O <=> UDP-N-acetyl-2-amino-2-deoxy-D-glucuronate + 2 NADH + 2 H+ (R00421, EC 1.1.1.136). Catalysed by UDP-N-acetyl-D-glucosamine/UDP-N-acetyl-D-galactosamine dehydrogenase: HFP51_01135.
(2) UDP-N-acetyl-2-amino-2-deoxy-D-glucuronate <=> UDP-N-acetyl-D-galactosaminuronic acid. Reaction R08706.
(3) From the substrate of step 1: UDP-N-acetyl-alpha-D-glucosamine <=> UDP-N-acetyl-D-galactosamine. Reaction R00418.
(4) UDP-N-acetyl-D-galactosamine => UDP-N-acetyl-D-galactosaminuronic acid. UDP-N-acetyl-D-galactosamine + 2 NAD+ + H2O <=> UDP-N-acetyl-D-galactosaminuronic acid + 2 NADH + 2 H+ (R06894, EC 1.1.1.-). Catalysed by UDP-N-acetyl-D-glucosamine/UDP-N-acetyl-D-galactosamine dehydrogenase: HFP51_01135.

## UDP-MurNAc biosynthesis, anhMurNAc => UDP-MurNAc (module M00996, partly present)
(1) 1,6-Anhydro-N-acetyl-beta-muramate => N-Acetylmuramic acid 6-phosphate. Reaction R12755.
(2) N-Acetylmuramic acid 6-phosphate => N-Acetylmuramate. Reaction R11785.
(3) N-Acetylmuramate => N-Acetylmuramic acid alpha-1-phosphate. N-Acetylmuramate + ATP <=> N-Acetylmuramic acid alpha-1-phosphate + ADP (R11024, EC 2.7.1.221). Catalysed by N-acetylmuramate 1-kinase: HFP51_04895.
(4) N-Acetylmuramic acid alpha-1-phosphate => UDP-N-acetylmuramate. N-Acetylmuramic acid alpha-1-phosphate + UTP <=> UDP-N-acetylmuramate + Diphosphate (R11025, EC 2.7.7.99). Catalysed by N-acetyl-alpha-D-muramate 1-phosphate uridylyltransferase: HFP51_04890.

## Further reactions
dTDP-4-oxo-6-deoxy-D-glucose => dTDP-4-amino-4,6-dideoxy-D-galactose. dTDP-4-amino-4,6-dideoxy-D-galactose + 2-Oxoglutarate <=> dTDP-4-oxo-6-deoxy-D-glucose + L-Glutamate (R04438, EC 2.6.1.59). Catalysed by dTDP-4-amino-4,6-dideoxygalactose transaminase: rffA (HFP51_08835).
D-Glucose 1-phosphate => UDP-glucose. UTP + D-Glucose 1-phosphate <=> Diphosphate + UDP-glucose (R00289, EC 2.7.7.9). Catalysed by UTP--glucose-1-phosphate uridylyltransferase: galU (HFP51_10705).
UDP-glucose <=> UDP-alpha-D-galactose (R00291, EC 5.1.3.2). Catalysed by UDP-glucose 4-epimerase: HFP51_03465, galE (HFP51_10390).
alpha-D-Glucose 6-phosphate <=> D-Fructose 6-phosphate (R13199, EC 5.3.1.9). Catalysed by glucose-6-phosphate isomerase: pgi (HFP51_07570).
UDP-glucose => UDP-6-sulfoquinovose. UDP-glucose + Sulfite <=> UDP-6-sulfoquinovose + H2O (R05775, EC 3.13.1.1). Catalysed by UDP-sulfoquinovose synthase: HFP51_01200, HFP51_12800.
N-Acetyl-D-glucosamine => N-Acetyl-alpha-D-glucosamine 1-phosphate. N-Acetyl-D-glucosamine + ATP <=> N-Acetyl-alpha-D-glucosamine 1-phosphate + ADP (R08968, EC 2.7.1.162, 2.7.1.-). Catalysed by N-acetylmuramate 1-kinase: HFP51_04895.

## Modules complete in this genome
UDP-Gal biosynthesis, Gal => UDP-Gal (M00554)
dTDP-L-Rha biosynthesis, Glc-1P => dTDP-L-Rha (M00793)
UDP-GlcNAc biosynthesis, prokaryotes, Fru-6P => UDP-GlcNAc (M00909)
UDP-MurNAc biosynthesis, Fru-6P => UDP-MurNAc (M00995)
GDP-L-Fuc biosynthesis, GDP-Man => GDP-L-Fuc (M01016)
UDP-GlcA/GalA biosynthesis, UDP-Glc => UDP-GlcA => UDP-GalA (M00999)
UDP-ManNAcA biosynthesis, UDP-GlcNAc => UDP-ManNAcA (M01014)
GDP-Man biosynthesis, Fru-6P => GDP-Man (M01000)
